One subsystem of filtered-Reactions.tbl (DriesClose/Validation-PaRMMoSaHN), a genome-scale metabolic model of an organism or community that the file does not name: 15 reactions and 7 genes.

1. cellobiose glucohydrolase, EC 3.2.1.21
   H2O + CELB => 2 beta-D-Glucose  (cytosol)
   Genes: MAHDIM_01490 or MAHDIM_02715 or MAHDIM_04840 or MAHDIM_07670 or MAHDIM_07930 or MAHDIM_08090 or MAHDIM_09415

2. cellobiose glucohydrolase, EC 3.2.1.21
   H2O + CELB => 2 D-Glucose  (cytosol)
   Genes: MAHDIM_01490 or MAHDIM_02715 or MAHDIM_04840 or MAHDIM_07670 or MAHDIM_07930 or MAHDIM_08090 or MAHDIM_09415

3. beta-glucosidase (methyl-alpha-D-glucoside), EC 3.2.1.21
   H2O + alpha-Methyl-D-glucoside <=> D-Glucose + Methanol  (cytosol)
   Genes: MAHDIM_01490 or MAHDIM_02715 or MAHDIM_04840 or MAHDIM_07670 or MAHDIM_07930 or MAHDIM_08090 or MAHDIM_09415

4. beta-glucosidase, EC 3.2.1.21
   H2O + beta-Methylglucoside <=> D-Glucose + Methanol  (cytosol)
   Genes: MAHDIM_01490 or MAHDIM_02715 or MAHDIM_04840 or MAHDIM_07670 or MAHDIM_07930 or MAHDIM_08090 or MAHDIM_09415

5. beta-D-Glucosyl-2-coumarinate glucohydrolase, EC 3.2.1.21
   H2O + beta-D-Glucosyl-2-coumarinate => D-Glucose + 2-Coumarinate  (cytosol)
   Genes: MAHDIM_01490 or MAHDIM_02715 or MAHDIM_04840 or MAHDIM_07670 or MAHDIM_07930 or MAHDIM_08090 or MAHDIM_09415

6. D-Glucoside glucohydrolase, EC 3.2.1.21
   H2O + D-Glucoside => D-Glucose + ROH  (cytosol)
   Genes: MAHDIM_01490 or MAHDIM_02715 or MAHDIM_04840 or MAHDIM_07670 or MAHDIM_07930 or MAHDIM_08090 or MAHDIM_09415

7. Cyanoglycoside glucohydrolase, EC 3.2.1.21
   H2O + Cyanoglycoside => D-Glucose + Cyanohydrin  (cytosol)
   Genes: MAHDIM_01490 or MAHDIM_02715 or MAHDIM_04840 or MAHDIM_07670 or MAHDIM_07930 or MAHDIM_08090 or MAHDIM_09415
   KEGG R04949; MetaNetX MNXR109242

8. cellobiose glucohydrolase, EC 3.2.1.21
   H2O + beta-Cellobiose => 2 beta-D-Glucose  (cytosol)
   Genes: MAHDIM_01490 or MAHDIM_02715 or MAHDIM_04840 or MAHDIM_07670 or MAHDIM_07930 or MAHDIM_08090 or MAHDIM_09415

9. cellobiose glucohydrolase, EC 3.2.1.21
   H2O + alpha-Cellobiose => 2 ALPHA-D-GLUCOSE  (cytosol)
   Genes: MAHDIM_01490 or MAHDIM_02715 or MAHDIM_04840 or MAHDIM_07670 or MAHDIM_07930 or MAHDIM_08090 or MAHDIM_09415

10. Cyanoglycoside glucohydrolase, EC 3.2.1.21
   H2O + Cyanoglycoside => beta-D-Glucose + Cyanohydrin  (cytosol)
   Genes: MAHDIM_01490 or MAHDIM_02715 or MAHDIM_04840 or MAHDIM_07670 or MAHDIM_07930 or MAHDIM_08090 or MAHDIM_09415

11. Cyanoglycoside glucohydrolase, EC 3.2.1.21
   H2O + Cyanoglycoside => Cyanohydrin + ALPHA-D-GLUCOSE  (cytosol)
   Genes: MAHDIM_01490 or MAHDIM_02715 or MAHDIM_04840 or MAHDIM_07670 or MAHDIM_07930 or MAHDIM_08090 or MAHDIM_09415

12. beta-D-Glucosyl-2-coumarinate glucohydrolase, EC 3.2.1.21
   H2O + beta-D-Glucosyl-2-coumarinate => beta-D-Glucose + 2-Coumarinate  (cytosol)
   Genes: MAHDIM_01490 or MAHDIM_02715 or MAHDIM_04840 or MAHDIM_07670 or MAHDIM_07930 or MAHDIM_08090 or MAHDIM_09415

13. beta-D-Glucosyl-2-coumarinate glucohydrolase, EC 3.2.1.21
   H2O + beta-D-Glucosyl-2-coumarinate => 2-Coumarinate + ALPHA-D-GLUCOSE  (cytosol)
   Genes: MAHDIM_01490 or MAHDIM_02715 or MAHDIM_04840 or MAHDIM_07670 or MAHDIM_07930 or MAHDIM_08090 or MAHDIM_09415

14. 1,4-beta-D-Glucan glucohydrolase, EC 3.2.1.21
   H2O + Cellulose => beta-D-Glucose  (cytosol)
   Genes: MAHDIM_01490 or MAHDIM_02715 or MAHDIM_04840 or MAHDIM_07670 or MAHDIM_07930 or MAHDIM_08090 or MAHDIM_09415

15. Extracellular cellulose degradation, EC 3.2.1.21
   499 H2O + Cellulose-e0 => 500 D-Glucose  (extracellular space)
   Genes: MAHDIM_01490 or MAHDIM_02715 or MAHDIM_04840 or MAHDIM_07670 or MAHDIM_07930 or MAHDIM_08090 or MAHDIM_09415

Subsystem: linustatin bioactivation